KBase model GCF_000252445.1: Citrate cycle (TCA cycle)
Organism: Deinococcus gobiensis I-0
11 reactions and 9 genes.
The model file names no subsystems; reactions are grouped by the subsystem or pathway that their identifiers have in BiGG, VMH, KEGG or MetaCyc, so a group may be only a fragment of its pathway.

1. (S)-malate:NAD+ oxidoreductase, EC 1.1.1.299, 1.1.1.37
   NAD + L-Malate ⇌ NADH + Oxaloacetate + H+  (cytosol)
   Genes: DGO_RS12580

2. acetyl-CoA:oxaloacetate C-acetyltransferase (thioester-hydrolysing), EC 2.3.3.1, 2.3.3.16, 2.3.3.3
   H2O + Acetyl-CoA + Oxaloacetate → CoA + H+ + Citrate  (cytosol)
   Genes: DGO_RS11410

3. citrate hydro-lyase (cis-aconitate-forming), EC 4.2.1.3, 4.2.1.4
   Citrate ⇌ H2O + cis-Aconitate  (cytosol)
   Genes: DGO_RS09185

4. isocitrate hydro-lyase (cis-aconitate-forming), EC 4.2.1.3
   Isocitrate ⇌ H2O + cis-Aconitate  (cytosol)
   Genes: DGO_RS09185

5. Succinate:CoA ligase (ADP-forming), EC 6.2.1.5
   ATP + CoA + Succinate ⇌ ADP + Phosphate + Succinyl-CoA  (cytosol)
   Genes: DGO_RS08095 and DGO_RS08100

6. succinyl-CoA:enzyme N6-(dihydrolipoyl)lysine S-succinyltransferase, EC 2.3.1.61
   Succinyl-CoA + Dihydrolipoamide ⇌ CoA + S-Succinyldihydrolipoamide  (cytosol)
   Genes: DGO_RS00615

7. 3-Carboxy-1-hydroxypropyl-ThPP:lipoamde, EC 1.2.4.2
   Lipoamide + 3-Carboxy-1-hydroxypropyl-ThPP ⇌ TPP + S-Succinyldihydrolipoamide  (cytosol)
   Genes: DGO_RS00610

8. 2-Oxoglutarate:Thiamin diphosphate 2-oxidoreductase(decarboxylating, EC 1.2.4.2
   2-Oxoglutarate + TPP + H+ → CO2 + 3-Carboxy-1-hydroxypropyl-ThPP  (cytosol)
   Genes: DGO_RS00610

9. (S)-malate hydro-lyase (fumarate-forming), EC 4.2.1.2
   L-Malate ⇌ H2O + Fumarate  (cytosol)
   Genes: DGO_RS00370

10. Isocitrate:NADP+ oxidoreductase (decarboxylating), EC 1.1.1.42
   NADP + Isocitrate ⇌ NADPH + H+ + Oxalosuccinate  (cytosol)
   Genes: DGO_RS08575

11. oxalosuccinate carboxy-lyase (2-oxoglutarate-forming), EC 1.1.1.42, 4.1.1.-
   H+ + Oxalosuccinate → CO2 + 2-Oxoglutarate  (cytosol)
   Genes: DGO_RS08575

Genes: DGO_RS08575, DGO_RS00610, DGO_RS00615, DGO_RS12580, DGO_RS08095, DGO_RS08100, DGO_RS00370, DGO_RS09185, DGO_RS11410